One subsystem of C_beijerinckii_791 (DriesClose/Validation-PaRMMoSaHN), a genome-scale metabolic model of an organism or community that the file does not name: 5 reactions and 4 genes.

1. ATP:AMP phosphotransferase, EC 2.7.4.3
   H+ + ATP + AMP <-> 2 ADP  (cytosol)
   Genes: HFBJIN_01030
   KEGG R00127; MetaNetX MNXR95450

2. IMP:L-aspartate ligase (GDP-forming), EC 6.3.4.4
   GTP + L-Aspartate + IMP -> Phosphate + 2 H+ + GDP + Adenylosuccinate  (cytosol)
   Genes: HFBJIN_26285
   KEGG R01135; MetaNetX MNXR95495

3. N6-(1,2-dicarboxyethyl)AMP AMP-lyase (fumarate-forming), EC 4.3.2.2
   Adenylosuccinate <-> AMP + Fumarate  (cytosol)
   Genes: HFBJIN_06850
   KEGG R01083; MetaNetX MNXR95493

4. 1-(5'-Phosphoribosyl)-5-amino-4-(N-succinocarboxamide)-imidazole AMP-lyase, EC 4.3.2.2
   SAICAR <-> H+ + Fumarate + AICAR  (cytosol)
   Genes: HFBJIN_06850
   MetaNetX MNXR95494

5. ATP:dAMP phosphotransferase, EC 2.7.4.3
   H+ + ATP + dAMP <-> ADP + dADP  (cytosol)
   Genes: HFBJIN_01030 or HFBJIN_06435
   KEGG R01547; MetaNetX MNXR96117

Subsystem: adenosine ribonucleotides de novo biosynthesis